A KEGG organism pathway
Organism: Neisseria brasiliensis (Prokaryotes > Bacteria > Betaproteobacteria > Neisseria) (part 1 of 2)
Projected from a reference pathway through KEGG orthologs, so not all of it need apply to this organism.

Reaction sequence 1:
1. beta-D-Glucose 6-phosphate <=> D-Glucono-1,5-lactone 6-phosphate. beta-D-Glucose 6-phosphate + NADP+ <=> D-Glucono-1,5-lactone 6-phosphate + NADPH + H+ (R02736, EC 1.1.1.363, 1.1.1.49). Catalysed by glucose-6-phosphate 1-dehydrogenase: zwf (GJV52_08765). Alternatively: beta-D-Glucose 6-phosphate + NAD+ <=> D-Glucono-1,5-lactone 6-phosphate + NADH + H+ (R10907, EC 1.1.1.363). Catalysed by glucose-6-phosphate 1-dehydrogenase: zwf.
2. D-Glucono-1,5-lactone 6-phosphate <=> 6-Phospho-D-gluconate. D-Glucono-1,5-lactone 6-phosphate + H2O <=> 6-Phospho-D-gluconate (R02035, EC 3.1.1.31). Catalysed by 6-phosphogluconolactonase: pgl (GJV52_08770).
3. 6-Phospho-D-gluconate <=> D-Ribulose 5-phosphate. 6-Phospho-D-gluconate + NADP+ <=> D-Ribulose 5-phosphate + CO2 + NADPH + H+ (R01528, EC 1.1.1.44). Catalysed by 6-phosphogluconate dehydrogenase: gnd (GJV52_05660). Alternatively: 6-Phospho-D-gluconate + NAD+ <=> D-Ribulose 5-phosphate + CO2 + NADH + H+ (R10221, EC 1.1.1.343). Catalysed by 6-phosphogluconate dehydrogenase: gnd.
4. D-Ribulose 5-phosphate <=> D-Xylulose 5-phosphate (R01529, EC 5.1.3.1). Catalysed by ribulose-phosphate 3-epimerase: GJV52_12435.
5. From the product of step 3: D-Ribulose 5-phosphate <=> D-Ribose 5-phosphate. D-Ribose 5-phosphate <=> D-Ribulose 5-phosphate (R01056, EC 5.3.1.6). Catalysed by ribose 5-phosphate isomerase A: rpiA (GJV52_09915).
6. D-Ribose 5-phosphate + D-Xylulose 5-phosphate <=> Sedoheptulose 7-phosphate + D-Glyceraldehyde 3-phosphate. Sedoheptulose 7-phosphate + D-Glyceraldehyde 3-phosphate <=> D-Ribose 5-phosphate + D-Xylulose 5-phosphate (R01641, EC 2.2.1.1). Catalysed by transketolase: tkt (GJV52_01220).
7. Sedoheptulose 7-phosphate + D-Glyceraldehyde 3-phosphate <=> D-Erythrose 4-phosphate + D-Fructose 6-phosphate (R08575, EC 2.2.1.2). Catalysed by transaldolase: tal (GJV52_04100).
8. D-Erythrose 4-phosphate + D-Xylulose 5-phosphate <=> D-Fructose 6-phosphate + D-Glyceraldehyde 3-phosphate. D-Fructose 6-phosphate + D-Glyceraldehyde 3-phosphate <=> D-Erythrose 4-phosphate + D-Xylulose 5-phosphate (R01067, EC 2.2.1.1). Catalysed by transketolase: tkt.
9. D-Fructose 6-phosphate <=> alpha-D-Glucose 6-phosphate. alpha-D-Glucose 6-phosphate <=> D-Fructose 6-phosphate (R13199, EC 5.3.1.9). Catalysed by glucose-6-phosphate isomerase: GJV52_04245, GJV52_08785.
10. alpha-D-Glucose 6-phosphate <=> beta-D-Glucose 6-phosphate (R02739, EC 5.3.1.9). Catalysed by glucose-6-phosphate isomerase: GJV52_04245, GJV52_08785.

Reaction sequence 2:
1. Oxaloacetate + Propanoyl-CoA <=> 2-Methylcitrate. 2-Methylcitrate + CoA <=> Propanoyl-CoA + Oxaloacetate + H2O (R00931, EC 2.3.3.5). Catalysed by 2-methylcitrate synthase: prpC (GJV52_08385).
2. 2-Methylcitrate <=> 2-Methyl-trans-aconitate. 2-Methylcitrate <=> 2-Methyl-trans-aconitate + H2O (R11263, EC 4.2.1.117). Catalysed by 2-methylcitrate dehydratase (2-methyl-trans-aconitate forming): acnD (GJV52_08410).
3. 2-Methyl-trans-aconitate <=> (Z)-But-2-ene-1,2,3-tricarboxylate (R11264, EC 5.3.3.-). Catalysed by 2-methylaconitate isomerase: prpF (GJV52_08415).
4. (Z)-But-2-ene-1,2,3-tricarboxylate <=> (2S,3R)-3-Hydroxybutane-1,2,3-tricarboxylate. (2S,3R)-3-Hydroxybutane-1,2,3-tricarboxylate <=> (Z)-But-2-ene-1,2,3-tricarboxylate + H2O (R04425, EC 4.2.1.99). Catalysed by aconitate hydratase 2 / 2-methylisocitrate dehydratase: acnB (GJV52_01205).
5. (2S,3R)-3-Hydroxybutane-1,2,3-tricarboxylate <=> Succinate. (2S,3R)-3-Hydroxybutane-1,2,3-tricarboxylate <=> Pyruvate + Succinate (R00409, EC 4.1.3.30). Catalysed by methylisocitrate lyase: prpB (GJV52_08380).
6. Succinate <=> Fumarate. Quinone + Succinate <=> Hydroquinone + Fumarate (R02164, EC 1.3.5.1). Catalysed by succinate dehydrogenase flavoprotein subunit: sdhA (GJV52_09325); succinate dehydrogenase iron-sulfur subunit: sdhB (GJV52_09330); succinate dehydrogenase cytochrome b subunit: sdhC (GJV52_09315); succinate dehydrogenase membrane anchor subunit: sdhD (GJV52_09320).
7. Fumarate <=> (S)-Malate. (S)-Malate <=> Fumarate + H2O (R01082, EC 4.2.1.2). Catalysed by fumarate hydratase, class I: GJV52_01155; fumarate hydratase, class II: fumC (GJV52_00610).
8. (S)-Malate <=> Oxaloacetate. (S)-Malate + NAD+ <=> Oxaloacetate + NADH + H+ (R00342, EC 1.1.1.37). Catalysed by malate dehydrogenase: GJV52_00980. Alternatively: (S)-Malate + Quinone <=> Oxaloacetate + Hydroquinone (R00361, EC 1.1.5.4). Catalysed by malate dehydrogenase (quinone): GJV52_04860.

Reaction sequence 3:
1. beta-D-Glucose 6-phosphate <=> D-Glucono-1,5-lactone 6-phosphate. Reaction R02736 (zwf), as in step 1 of reaction sequence 1.
2. D-Glucono-1,5-lactone 6-phosphate <=> 6-Phospho-D-gluconate. Reaction R02035 (pgl), as in step 2 of reaction sequence 1.
3. 6-Phospho-D-gluconate <=> 2-Dehydro-3-deoxy-6-phospho-D-gluconate. 6-Phospho-D-gluconate <=> 2-Dehydro-3-deoxy-6-phospho-D-gluconate + H2O (R02036, EC 4.2.1.12). Catalysed by phosphogluconate dehydratase: edd (GJV52_08760).
4. 2-Dehydro-3-deoxy-6-phospho-D-gluconate <=> D-Glyceraldehyde 3-phosphate + Pyruvate (R05605, EC 4.1.2.14). Catalysed by 2-dehydro-3-deoxyphosphogluconate aldolase / (4S)-4-hydroxy-2-oxoglutarate aldolase: eda (GJV52_08755).

Reaction sequence 4:
1. Acetyl-CoA <=> Acetyl phosphate. Acetyl-CoA + Orthophosphate <=> CoA + Acetyl phosphate (R00230, EC 2.3.1.8). Catalysed by phosphate acetyltransferase: GJV52_01800.
2. Acetyl phosphate <=> Acetate. ATP + Acetate <=> ADP + Acetyl phosphate (R00315, EC 2.7.2.1). Catalysed by acetate kinase: GJV52_01405.

Reaction sequence 5 (genes listed for only part of it):
1. CO2 + D-Ribulose 1,5-bisphosphate <=> 3-Phospho-D-glycerate. Reaction R00024. No gene is listed for this step.
2. 3-Phospho-D-glycerate <=> 3-Phospho-D-glyceroyl phosphate. ATP + 3-Phospho-D-glycerate <=> ADP + 3-Phospho-D-glyceroyl phosphate (R01512, EC 2.7.2.3). Catalysed by phosphoglycerate kinase: pgk (GJV52_05730).
3. 3-Phospho-D-glyceroyl phosphate <=> D-Glyceraldehyde 3-phosphate. D-Glyceraldehyde 3-phosphate + Orthophosphate + NAD+ <=> 3-Phospho-D-glyceroyl phosphate + NADH + H+ (R01061, EC 1.2.1.12). Catalysed by glyceraldehyde 3-phosphate dehydrogenase (phosphorylating): gap (GJV52_03480), gap (GJV52_05345).
4. D-Glyceraldehyde 3-phosphate <=> Glycerone phosphate (R01015, EC 5.3.1.1). Catalysed by triosephosphate isomerase (TIM): GJV52_07075.
5. D-Glyceraldehyde 3-phosphate + Glycerone phosphate <=> D-Fructose 1,6-bisphosphate. D-Fructose 1,6-bisphosphate <=> Glycerone phosphate + D-Glyceraldehyde 3-phosphate (R01068, EC 4.1.2.13). Catalysed by fructose-bisphosphate aldolase, class II: GJV52_03140.
6. D-Fructose 1,6-bisphosphate <=> D-Fructose 6-phosphate. D-Fructose 1,6-bisphosphate + H2O <=> D-Fructose 6-phosphate + Orthophosphate (R00762, EC 3.1.3.11). Catalysed by fructose-1,6-bisphosphatase I: GJV52_09950.
7. D-Fructose 6-phosphate + D-Glyceraldehyde 3-phosphate <=> D-Erythrose 4-phosphate + D-Xylulose 5-phosphate. Reaction R01067 (tkt), as in step 8 of reaction sequence 1.
8. D-Erythrose 4-phosphate + Glycerone phosphate <=> Sedoheptulose 1,7-bisphosphate. Sedoheptulose 1,7-bisphosphate <=> Glycerone phosphate + D-Erythrose 4-phosphate (R01829, EC 4.1.2.13). Catalysed by fructose-bisphosphate aldolase, class II: GJV52_03140.
9. From the product of step 7: D-Erythrose 4-phosphate + D-Fructose 6-phosphate <=> Sedoheptulose 7-phosphate + D-Glyceraldehyde 3-phosphate. Reaction R08575 (tal), as in step 7 of reaction sequence 1.
10. From the product of step 8: Sedoheptulose 1,7-bisphosphate <=> Sedoheptulose 7-phosphate. Reaction R01845. No gene is listed for this step.
11. Sedoheptulose 7-phosphate + D-Glyceraldehyde 3-phosphate <=> D-Ribose 5-phosphate + D-Xylulose 5-phosphate. Reaction R01641 (tkt), as in step 6 of reaction sequence 1.
12. D-Ribose 5-phosphate <=> D-Ribulose 5-phosphate. Reaction R01056 (rpiA), as in step 5 of reaction sequence 1.
13. From the product of step 11: D-Xylulose 5-phosphate <=> D-Ribulose 5-phosphate. Reaction R01529 (GJV52_12435), as in step 4 of reaction sequence 1.
14. D-Ribulose 5-phosphate <=> D-Ribulose 1,5-bisphosphate. Reaction R01523. No gene is listed for this step.

Reaction sequence 6 (genes listed for only part of it):
1. Acetyl-CoA <=> Pyruvate. Reaction R01196 or R10866. No gene is listed for this step.
2. Pyruvate <=> Phosphoenolpyruvate. ATP + Pyruvate + H2O <=> AMP + Phosphoenolpyruvate + Orthophosphate (R00199, EC 2.7.9.2). Catalysed by pyruvate, water dikinase: ppsA (GJV52_08630).
3. Phosphoenolpyruvate <=> Oxaloacetate. Orthophosphate + Oxaloacetate <=> H2O + Phosphoenolpyruvate + CO2 (R00345, EC 4.1.1.31). Catalysed by phosphoenolpyruvate carboxylase: GJV52_03880.
4. Oxaloacetate <=> (S)-Malate. Reaction R00342 (GJV52_00980), as in step 8 of reaction sequence 2.
5. (S)-Malate <=> Fumarate. Reaction R01082 (GJV52_01155, fumC), as in step 7 of reaction sequence 2.
6. Fumarate <=> Succinate. Reaction R02164 (sdhA, sdhB, sdhC, sdhD), as in step 6 of reaction sequence 2.
7. Succinate <=> Succinyl-CoA. Reaction R00405. No gene is listed for this step.
8. Succinyl-CoA <=> 2-Oxoglutarate. Reaction R01197. No gene is listed for this step.
9. 2-Oxoglutarate <=> Isocitrate. Isocitrate + NADP+ <=> 2-Oxoglutarate + CO2 + NADPH + H+ (R00267, EC 1.1.1.42). Catalysed by isocitrate dehydrogenase: GJV52_10740.
10. Isocitrate <=> cis-Aconitate. Isocitrate <=> cis-Aconitate + H2O (R01900, EC 4.2.1.3). Catalysed by aconitate hydratase 2 / 2-methylisocitrate dehydratase: acnB.
11. cis-Aconitate <=> Citrate. Citrate <=> cis-Aconitate + H2O (R01325, EC 4.2.1.3). Catalysed by aconitate hydratase 2 / 2-methylisocitrate dehydratase: acnB.
12. Citrate <=> (3S)-Citryl-CoA. Reaction R01322. No gene is listed for this step.
13. (3S)-Citryl-CoA <=> Oxaloacetate + Acetyl-CoA. Reaction R00354. No gene is listed for this step.

Reaction sequence 7 (genes listed for only part of it):
1. Glycine <=> L-Serine. 5,10-Methylenetetrahydrofolate + Glycine + H2O <=> Tetrahydrofolate + L-Serine (R00945, EC 2.1.2.1). Catalysed by glycine hydroxymethyltransferase: GJV52_11810.
2. L-Serine <=> Hydroxypyruvate. Reaction R00588. No gene is listed for this step.
3. Hydroxypyruvate <=> D-Glycerate. D-Glycerate + NAD+ <=> Hydroxypyruvate + NADH + H+ (R01388, EC 1.1.1.29). Catalysed by glycerate dehydrogenase: GJV52_05665.
4. D-Glycerate <=> 2-Phospho-D-glycerate. D-Glycerate + ATP <=> 2-Phospho-D-glycerate + ADP (R08572, EC 2.7.1.165). Catalysed by glycerate 2-kinase: GJV52_10690.
5. 2-Phospho-D-glycerate <=> Phosphoenolpyruvate. 2-Phospho-D-glycerate <=> Phosphoenolpyruvate + H2O (R00658, EC 4.2.1.11). Catalysed by enolase 1/2/3: GJV52_12235.
6. Phosphoenolpyruvate <=> Oxaloacetate. Reaction R00345 (GJV52_03880), as in step 3 of reaction sequence 6.
7. Oxaloacetate <=> (S)-Malate. Reaction R00342 (GJV52_00980), as in step 8 of reaction sequence 2.
8. (S)-Malate <=> L-Malyl-CoA. Reaction R01256. No gene is listed for this step.
9. L-Malyl-CoA <=> Glyoxylate. Reaction R00473. No gene is listed for this step.
10. Glyoxylate <=> Glycine. Reaction R00588. No gene is listed for this step.

Reaction sequence 8:
1. Nitrate <=> Nitrite. Nitrite + Acceptor + H2O <=> Nitrate + Reduced acceptor (R00798, EC 1.7.99.-). Catalysed by nitrate reductase / nitrite oxidoreductase, alpha subunit: GJV52_08995; nitrate reductase / nitrite oxidoreductase, beta subunit: narH (GJV52_08990); nitrate reductase gamma subunit: narI (GJV52_08980).
2. Nitrite <=> Nitric oxide. Nitric oxide + H2O + Ferricytochrome c <=> Nitrite + Ferrocytochrome c + H+ (R00783, EC 1.7.2.1). Catalysed by nitrite reductase (NO-forming): nirK (GJV52_08650). Alternatively: Nitric oxide + H2O + Oxidized azurin <=> Nitrite + Reduced azurin + H+ (R00785, EC 1.7.2.1). Catalysed by nitrite reductase (NO-forming): nirK.
3. Nitric oxide <=> Nitrous oxide. 2 Nitric oxide + 2 Ferrocytochrome c + 2 H+ <=> Nitrous oxide + 2 Ferricytochrome c + H2O (R00294, EC 1.7.2.5). Catalysed by nitric oxide reductase subunit B: GJV52_08645.
4. Nitrous oxide <=> Nitrogen. Nitrogen + 2 Ferricytochrome c + H2O <=> Nitrous oxide + 2 Ferrocytochrome c + 2 H+ (R02804, EC 1.7.2.4). Catalysed by nitrous-oxide reductase: nosZ (GJV52_02225).

Reaction sequence 9 (genes listed for only part of it):
1. L-Aspartate <=> 4-Phospho-L-aspartate. ATP + L-Aspartate <=> ADP + 4-Phospho-L-aspartate (R00480, EC 2.7.2.4). Catalysed by aspartate kinase: GJV52_01600.
2. 4-Phospho-L-aspartate <=> L-Aspartate 4-semialdehyde. L-Aspartate 4-semialdehyde + Orthophosphate + NADP+ <=> 4-Phospho-L-aspartate + NADPH + H+ (R02291, EC 1.2.1.11). Catalysed by aspartate-semialdehyde dehydrogenase: asd (GJV52_03750).
3. L-Aspartate 4-semialdehyde <=> L-2,4-Diaminobutanoate. L-Glutamate + L-Aspartate 4-semialdehyde <=> 2-Oxoglutarate + L-2,4-Diaminobutanoate (R06977, EC 2.6.1.76). Catalysed by diaminobutyrate-2-oxoglutarate transaminase: GJV52_00595.
4. L-2,4-Diaminobutanoate <=> N(gamma)-Acetyldiaminobutyrate. Reaction R06978. No gene is listed for this step.
5. N(gamma)-Acetyldiaminobutyrate <=> Ectoine. Reaction R06979. No gene is listed for this step.

Reaction sequence 10 (genes listed for only part of it):
1. Sulfate <=> Adenylyl sulfate. ATP + Sulfate <=> Diphosphate + Adenylyl sulfate (R00529, EC 2.7.7.4). Catalysed by sulfate adenylyltransferase subunit 1: GJV52_09655; sulfate adenylyltransferase subunit 2: cysD (GJV52_09725).
2. Adenylyl sulfate <=> 3'-Phosphoadenylyl sulfate. Reaction R00509. No gene is listed for this step.
3. 3'-Phosphoadenylyl sulfate <=> Sulfite. Thioredoxin + 3'-Phosphoadenylyl sulfate <=> Thioredoxin disulfide + Sulfite + Adenosine 3',5'-bisphosphate (R02021, EC 1.8.4.8). Catalysed by phosphoadenosine phosphosulfate reductase: GJV52_00200.
4. Sulfite <=> Hydrogen sulfide. Hydrogen sulfide + 3 NADP+ + 3 H2O <=> Sulfite + 3 NADPH + 3 H+ (R00858, EC 1.8.1.2). Catalysed by sulfite reductase (NADPH) flavoprotein alpha-component: GJV52_11805; sulfite reductase (NADPH) hemoprotein beta-component: cysI (GJV52_00005).

Further reactions:
- Acetyl-CoA <=> Malonyl-CoA. ATP + Acetyl-CoA + HCO3- <=> ADP + Orthophosphate + Malonyl-CoA (R00742, EC 6.4.1.2). Catalysed by acetyl-CoA carboxylase, biotin carboxylase subunit: accC (GJV52_08065); acetyl-CoA carboxylase carboxyl transferase subunit alpha: GJV52_00250; acetyl-CoA carboxylase carboxyl transferase subunit beta: GJV52_08675; acetyl-CoA carboxylase biotin carboxyl carrier protein: GJV52_08070.
- Oxaloacetate + Acetyl-CoA <=> Citrate. Citrate + CoA <=> Acetyl-CoA + H2O + Oxaloacetate (R00351, EC 2.3.3.1, 2.3.3.5). Catalysed by citrate synthase: gltA (GJV52_09340); 2-methylcitrate synthase: prpC.
- Isocitrate <=> Oxalosuccinate. Isocitrate + NADP+ <=> Oxalosuccinate + NADPH + H+ (R01899, EC 1.1.1.42). Catalysed by isocitrate dehydrogenase: GJV52_10740.
- Oxalosuccinate <=> 2-Oxoglutarate. Oxalosuccinate <=> 2-Oxoglutarate + CO2 (R00268, EC 1.1.1.42). Catalysed by isocitrate dehydrogenase: GJV52_10740.
- 2-Oxoglutarate <=> L-Glutamate. L-Glutamate + NADP+ + H2O <=> 2-Oxoglutarate + Ammonia + NADPH + H+ (R00248, EC 1.4.1.4). Catalysed by glutamate dehydrogenase (NADP+): GJV52_02975.
- 5-Oxopentanoate <=> Glutarate. 5-Oxopentanoate + NAD+ + H2O <=> Glutarate + NADH + H+ (R02401, EC 1.2.1.20). Catalysed by succinate-semialdehyde dehydrogenase / glutarate-semialdehyde dehydrogenase: GJV52_01970.
- L-Lysine <=> D-Lysine (R00460, EC 5.1.1.10). Catalysed by amino-acid racemase: GJV52_08425.
- Formate + Tetrahydrofolate <=> 10-Formyltetrahydrofolate. Tetrahydrofolate + Formate + ATP <=> ADP + Orthophosphate + 10-Formyltetrahydrofolate (R00943, EC 6.3.4.3). Catalysed by formate--tetrahydrofolate ligase: GJV52_07985.
- 10-Formyltetrahydrofolate <=> 5,10-Methenyltetrahydrofolate. 5,10-Methenyltetrahydrofolate + H2O <=> 10-Formyltetrahydrofolate + H+ (R01655, EC 3.5.4.9). Catalysed by methylenetetrahydrofolate dehydrogenase (NADP+) / methenyltetrahydrofolate cyclohydrolase: folD (GJV52_04015).
- 5,10-Methenyltetrahydrofolate <=> 5,10-Methylenetetrahydrofolate. 5,10-Methylenetetrahydrofolate + NADP+ <=> 5,10-Methenyltetrahydrofolate + NADPH (R01220, EC 1.5.1.5). Catalysed by methylenetetrahydrofolate dehydrogenase (NADP+) / methenyltetrahydrofolate cyclohydrolase: folD.
- 5,10-Methylenetetrahydrofolate <=> 5-Methyltetrahydrofolate. 5-Methyltetrahydrofolate + NAD+ <=> 5,10-Methylenetetrahydrofolate + NADH + H+ (R07168, EC 1.5.1.54). Catalysed by methylenetetrahydrofolate reductase (NADH): metF (GJV52_09790).
- (2R)-3-Sulfolactate <=> 3-Sulfopyruvate. (2R)-3-Sulfolactate + NAD+ <=> 3-Sulfopyruvate + NADH + H+ (R07136, EC 1.1.1.37). Catalysed by malate dehydrogenase: GJV52_00980.
- 2-Hydroxy-5-carboxymethylmuconate semialdehyde <=> 5-Carboxymethyl-2-hydroxymuconate. 2-Hydroxy-5-carboxymethylmuconate semialdehyde + NAD+ + H2O <=> 5-Carboxymethyl-2-hydroxymuconate + NADH + H+ (R04418, EC 1.1.1.312). Catalysed by 2-hydroxy-4-carboxymuconate semialdehyde hemiacetal dehydrogenase: GJV52_09120.
- 5-Carboxymethyl-2-hydroxymuconate <=> 5-Carboxy-2-oxohept-3-enedioate (R04379, EC 5.3.3.10). Catalysed by 5-carboxymethyl-2-hydroxymuconate isomerase: GJV52_08400.
- (S)-Malate <=> Pyruvate + CO2. (S)-Malate + NADP+ <=> Pyruvate + CO2 + NADPH + H+ (R00216, EC 1.1.1.40). Catalysed by malate dehydrogenase (oxaloacetate-decarboxylating)(NADP+): GJV52_01470.
- Nitrate <=> Nitrite. Nitrate + Hydroquinone <=> Nitrite + Quinone + H2O (R09497, EC 1.7.5.1). Catalysed by nitrate reductase / nitrite oxidoreductase, alpha subunit: GJV52_08995; nitrate reductase / nitrite oxidoreductase, beta subunit: narH; nitrate reductase gamma subunit: narI.
- Thiosulfate <=> Tetrathionate. 2 Thiosulfate + 2 Ferricytochrome c <=> Tetrathionate + 2 Ferrocytochrome c (R00029, EC 1.8.2.2). Catalysed by thiosulfate dehydrogenase: GJV52_01975, GJV52_05850.
- Acetaldehyde <=> Acetate. Acetaldehyde + NAD+ + H2O <=> Acetate + NADH + H+ (R00710, EC 1.2.1.3). Catalysed by aldehyde dehydrogenase (NAD+): GJV52_00495.
- Glycolaldehyde <=> Glycolate. Glycolaldehyde + NAD+ + H2O <=> Glycolate + NADH + H+ (R01333, EC 1.2.1.21). Catalysed by lactaldehyde dehydrogenase / glycolaldehyde dehydrogenase: aldA (GJV52_06830).
- Glycolate <=> Glyoxylate. Glycolate + NAD+ <=> Glyoxylate + NADH + H+ (R00717, EC 1.1.1.29). Catalysed by glycerate dehydrogenase: GJV52_05665.
- Succinate <=> Succinyl-CoA. Succinyl-CoA + Acetate <=> Acetyl-CoA + Succinate (R10343, EC 2.8.3.18). Catalysed by succinyl-CoA:acetate CoA-transferase: GJV52_12460.

The pathway described above: Microbial metabolism in diverse environments - Neisseria brasiliensis
KEGG pathway nbl01120
Class: Pathway map
